Pathway: Biosynthesis of secondary metabolites - Pollutimonas sp. M17 (part 3 of 3)
KEGG pathway poll01110
Organism: Pollutimonas sp. M17 (Prokaryotes > Bacteria > Betaproteobacteria > Pollutimonas)
Projected from a reference pathway through KEGG orthologs, so not all of it need apply to this organism.

Further reactions
Ammonia <=> L-Glutamine. L-Glutamine + H2O <=> L-Glutamate + Ammonia (R00256, EC 6.3.5.5). Catalysed by carbamoyl-phosphate synthase large subunit: carB; carbamoyl-phosphate synthase small subunit: carA.
L-Proline <=> (S)-1-Pyrroline-5-carboxylate. L-Proline + NAD+ <=> (S)-1-Pyrroline-5-carboxylate + NADH + H+ (R01248, EC 1.5.1.2). Catalysed by pyrroline-5-carboxylate reductase: proC (OEG81_09310).
L-Proline <=> (S)-1-Pyrroline-5-carboxylate. L-Proline + NADP+ <=> (S)-1-Pyrroline-5-carboxylate + NADPH + H+ (R01251, EC 1.5.1.2). Catalysed by pyrroline-5-carboxylate reductase: proC.
L-Proline <=> (S)-1-Pyrroline-5-carboxylate. L-Proline + Quinone <=> (S)-1-Pyrroline-5-carboxylate + Hydroquinone (R01253, EC 1.5.5.2). Catalysed by RHH-type transcriptional regulator, proline utilization regulon repressor / proline dehydrogenase / delta 1-pyrroline-5-carboxylate dehydrogenase: putA (OEG81_07665).
ATP + Glycerol <=> ADP + sn-Glycerol 3-phosphate (R00847, EC 2.7.1.30). Catalysed by glycerol kinase: glpK (OEG81_06355).
Links D-Glyceraldehyde and D-Glycerate. D-Glyceraldehyde + NAD+ + H2O <=> D-Glycerate + NADH + H+ (R01752, EC 1.2.1.3). Catalysed by aldehyde dehydrogenase (NAD+): OEG81_00810, OEG81_03230, OEG81_13710.
CDP-diacylglycerol <=> Phosphatidylserine. CDP-diacylglycerol + L-Serine <=> CMP + Phosphatidylserine (R01800, EC 2.7.8.8). Catalysed by CDP-diacylglycerol---serine O-phosphatidyltransferase: pssA (OEG81_12635).
Phosphatidylserine <=> Phosphatidylethanolamine. Phosphatidylserine <=> Phosphatidylethanolamine + CO2 (R02055, EC 4.1.1.65). Catalysed by phosphatidylserine decarboxylase: OEG81_12640.
Phosphatidate <=> CDP-diacylglycerol. CTP + Phosphatidate <=> Diphosphate + CDP-diacylglycerol (R01799, EC 2.7.7.41). Catalysed by phosphatidate cytidylyltransferase: OEG81_08710.
Phosphatidate <=> 1-Acyl-sn-glycerol 3-phosphate. Phosphatidate + CoA <=> 1-Acyl-sn-glycerol 3-phosphate + Acyl-CoA (R02241, EC 2.3.1.51). Catalysed by 1-acyl-sn-glycerol-3-phosphate acyltransferase: OEG81_02730, OEG81_04145.
1,2-Diacyl-sn-glycerol <=> Phosphatidate. ATP + 1,2-Diacyl-sn-glycerol <=> ADP + Phosphatidate (R02240, EC 2.7.1.107). Catalysed by diacylglycerol kinase (ATP): OEG81_03395.
Phosphatidylethanolamine <=> Phosphatidyl-N-methylethanolamine. S-Adenosyl-L-methionine + Phosphatidylethanolamine <=> S-Adenosyl-L-homocysteine + Phosphatidyl-N-methylethanolamine (R02056, EC 2.1.1.17). Catalysed by phosphatidylethanolamine/phosphatidyl-N-methylethanolamine N-methyltransferase: OEG81_08505.
Phosphatidyl-N-methylethanolamine <=> Phosphatidyl-N-dimethylethanolamine. S-Adenosyl-L-methionine + Phosphatidyl-N-methylethanolamine <=> S-Adenosyl-L-homocysteine + Phosphatidyl-N-dimethylethanolamine (R03424, EC 2.1.1.71). Catalysed by phosphatidylethanolamine/phosphatidyl-N-methylethanolamine N-methyltransferase: OEG81_08505.
Phosphatidyl-N-dimethylethanolamine <=> Phosphatidylcholine. S-Adenosyl-L-methionine + Phosphatidyl-N-dimethylethanolamine <=> S-Adenosyl-L-homocysteine + Phosphatidylcholine (R01320, EC 2.1.1.71). Catalysed by phosphatidylethanolamine/phosphatidyl-N-methylethanolamine N-methyltransferase: OEG81_08505.
ADP <=> ATP. ATP + NDP <=> ADP + Nucleoside triphosphate (R00331, EC 2.7.4.6). Catalysed by nucleoside-diphosphate kinase: ndk (OEG81_10550).
L-Glutamate 5-semialdehyde <=> L-Glutamyl 5-phosphate. L-Glutamate 5-semialdehyde + Orthophosphate + NADP+ <=> L-Glutamyl 5-phosphate + NADPH + H+ (R03313, EC 1.2.1.41). Catalysed by glutamate-5-semialdehyde dehydrogenase: OEG81_05910.
N-Acetyl-L-glutamate 5-semialdehyde <=> N-Acetyl-L-glutamate 5-phosphate. N-Acetyl-L-glutamate 5-semialdehyde + Orthophosphate + NADP+ <=> N-Acetyl-L-glutamate 5-phosphate + NADPH + H+ (R03443, EC 1.2.1.38). Catalysed by N-acetyl-gamma-glutamyl-phosphate reductase: argC (OEG81_02935).
S-Adenosylmethioninamine + Putrescine <=> Spermidine. S-Adenosylmethioninamine + Putrescine <=> 5'-Methylthioadenosine + Spermidine (R01920, EC 2.5.1.16). Catalysed by spermidine synthase: OEG81_03260.
sn-Glycerol 3-phosphate <=> Glycerone phosphate. sn-Glycerol 3-phosphate + NAD+ <=> Glycerone phosphate + NADH + H+ (R00842, EC 1.1.1.94). Catalysed by glycerol-3-phosphate dehydrogenase (NAD(P)+): OEG81_16335.
sn-Glycerol 3-phosphate <=> Glycerone phosphate. sn-Glycerol 3-phosphate + NADP+ <=> Glycerone phosphate + NADPH + H+ (R00844, EC 1.1.1.94). Catalysed by glycerol-3-phosphate dehydrogenase (NAD(P)+): OEG81_16335.
sn-Glycerol 3-phosphate <=> Glycerone phosphate. sn-Glycerol 3-phosphate + FAD <=> Glycerone phosphate + FADH2 (R00848, EC 1.1.5.3). Catalysed by glycerol-3-phosphate dehydrogenase: OEG81_06395.
sn-Glycerol 3-phosphate <=> 1-Acyl-sn-glycerol 3-phosphate. Acyl phosphate + sn-Glycerol 3-phosphate <=> 1-Acyl-sn-glycerol 3-phosphate + Orthophosphate (R12241, EC 2.3.1.275). Catalysed by acyl phosphate:glycerol-3-phosphate acyltransferase: plsY (OEG81_08355).
D-Ribulose 5-phosphate <=> D-Xylulose 5-phosphate (R01529, EC 5.1.3.1). Catalysed by ribulose-phosphate 3-epimerase: rpe (OEG81_01885).
2-Polyprenyl-6-methoxyphenol <=> 2-Polyprenyl-6-methoxy-1,4-benzoquinone. 2-Polyprenyl-6-methoxyphenol + Oxygen <=> 2-Polyprenyl-6-methoxy-1,4-benzoquinone + H2O (R08773, EC 1.14.13.-). Catalysed by 2-octaprenyl-6-methoxyphenol hydroxylase: OEG81_13360.
2-Polyprenyl-6-methoxy-1,4-benzoquinone <=> 2-Polyprenyl-3-methyl-6-methoxy-1,4-benzoquinone. 2-Polyprenyl-6-methoxy-1,4-benzoquinone + S-Adenosyl-L-methionine <=> 2-Polyprenyl-3-methyl-6-methoxy-1,4-benzoquinone + S-Adenosyl-L-homocysteine (R08774). Catalysed by demethylmenaquinone methyltransferase / 2-methoxy-6-polyprenyl-1,4-benzoquinol methylase: ubiE.
2-Polyprenyl-3-methyl-6-methoxy-1,4-benzoquinone <=> 2-Polyprenyl-3-methyl-5-hydroxy-6-methoxy-1,4-benzoquinone. 2-Polyprenyl-3-methyl-6-methoxy-1,4-benzoquinone + Reduced acceptor + Oxygen <=> 2-Polyprenyl-3-methyl-5-hydroxy-6-methoxy-1,4-benzoquinone + Acceptor + H2O (R08775, EC 1.14.13.-). Catalysed by 3-demethoxyubiquinol 3-hydroxylase: coq7.
D-Fructose 1,6-bisphosphate <=> Glycerone phosphate + D-Glyceraldehyde 3-phosphate (R01068, EC 4.1.2.13). Catalysed by fructose-bisphosphate aldolase, class II: fba (OEG81_13700).
D-Glyceraldehyde 3-phosphate <=> Glycerone phosphate (R01015, EC 5.3.1.1). Catalysed by triosephosphate isomerase (TIM): tpiA (OEG81_12555).
D-Glyceraldehyde 3-phosphate <=> 3-Phospho-D-glyceroyl phosphate. D-Glyceraldehyde 3-phosphate + Orthophosphate + NAD+ <=> 3-Phospho-D-glyceroyl phosphate + NADH + H+ (R01061, EC 1.2.1.12). Catalysed by glyceraldehyde 3-phosphate dehydrogenase (phosphorylating): gap (OEG81_13725).
D-Glyceraldehyde 3-phosphate + D-Fructose 6-phosphate <=> D-Erythrose 4-phosphate + D-Xylulose 5-phosphate. D-Fructose 6-phosphate + D-Glyceraldehyde 3-phosphate <=> D-Erythrose 4-phosphate + D-Xylulose 5-phosphate (R01067, EC 2.2.1.1). Catalysed by transketolase: tkt (OEG81_13730).
D-Glyceraldehyde 3-phosphate + Sedoheptulose 7-phosphate <=> D-Xylulose 5-phosphate + D-Ribose 5-phosphate. Sedoheptulose 7-phosphate + D-Glyceraldehyde 3-phosphate <=> D-Ribose 5-phosphate + D-Xylulose 5-phosphate (R01641, EC 2.2.1.1). Catalysed by transketolase: tkt.
D-Ribose 5-phosphate <=> 5-Phospho-alpha-D-ribose 1-diphosphate. ATP + D-Ribose 5-phosphate <=> AMP + 5-Phospho-alpha-D-ribose 1-diphosphate (R01049, EC 2.7.6.1). Catalysed by ribose-phosphate pyrophosphokinase: OEG81_14295.
D-Ribose 5-phosphate <=> D-Ribulose 5-phosphate (R01056, EC 5.3.1.6). Catalysed by ribose 5-phosphate isomerase A: rpiA (OEG81_11790).
D-Glyceraldehyde 3-phosphate + Sedoheptulose 7-phosphate <=> D-Erythrose 4-phosphate + D-Fructose 6-phosphate. Sedoheptulose 7-phosphate + D-Glyceraldehyde 3-phosphate <=> D-Erythrose 4-phosphate + D-Fructose 6-phosphate (R08575, EC 2.2.1.2). Catalysed by transaldolase: tal (OEG81_04390).
D-Fructose 6-phosphate <=> D-Fructose 1,6-bisphosphate. D-Fructose 1,6-bisphosphate + H2O <=> D-Fructose 6-phosphate + Orthophosphate (R00762, EC 3.1.3.11). Catalysed by fructose-1,6-bisphosphatase I: OEG81_11485.
L-2-Aminoadipate <=> 2-Oxoadipate. L-2-Aminoadipate + 2-Oxoglutarate <=> 2-Oxoadipate + L-Glutamate (R01939, EC 2.6.1.39). Catalysed by 2-aminoadipate transaminase: OEG81_17420.
2-Oxoadipate <=> Glutaryl-CoA. 2-Oxoadipate + CoA + NAD+ <=> Glutaryl-CoA + CO2 + NADH + H+ (R01933, EC 1.2.1.-). Catalysed by dihydrolipoyl dehydrogenase: lpdA, OEG81_08600; 2-oxoglutarate dehydrogenase E2 component (dihydrolipoamide succinyltransferase): odhB.
Glutaryl-CoA <=> Crotonoyl-CoA. Glutaryl-CoA + Electron-transferring flavoprotein <=> Crotonoyl-CoA + Reduced electron-transferring flavoprotein + CO2 (R02488, EC 1.3.8.6). Catalysed by glutaryl-CoA dehydrogenase: OEG81_13610.
Indole <=> L-Tryptophan. L-Serine + Indole <=> L-Tryptophan + H2O (R00674, EC 4.2.1.20). Catalysed by tryptophan synthase alpha chain: trpA; tryptophan synthase beta chain: trpB.
meso-2,6-Diaminoheptanedioate <=> L-2-Amino-6-oxoheptanedioate. meso-2,6-Diaminoheptanedioate + NADP+ + H2O <=> L-2-Amino-6-oxoheptanedioate + Ammonia + NADPH + H+ (R02755, EC 1.4.1.16). Catalysed by diaminopimelate dehydrogenase: OEG81_03640.
L-Arginine <=> Agmatine. L-Arginine <=> Agmatine + CO2 (R00566, EC 4.1.1.19). Catalysed by arginine decarboxylase: OEG81_14550.
Prephenate <=> 3-(4-Hydroxyphenyl)pyruvate. Prephenate + NAD+ <=> 3-(4-Hydroxyphenyl)pyruvate + CO2 + NADH + H+ (R01728, EC 1.3.1.12). Catalysed by prephenate dehydrogenase: OEG81_11050.
Isocitrate <=> Oxalosuccinate. Isocitrate + NADP+ <=> Oxalosuccinate + NADPH + H+ (R01899, EC 1.1.1.42). Catalysed by isocitrate dehydrogenase: icd (OEG81_12930).
Oxalosuccinate <=> 2-Oxoglutarate. Oxalosuccinate <=> 2-Oxoglutarate + CO2 (R00268, EC 1.1.1.42). Catalysed by isocitrate dehydrogenase: icd.
(S)-Malate <=> Fumarate. (S)-Malate <=> Fumarate + H2O (R01082, EC 4.2.1.2). Catalysed by fumarate hydratase, class I: OEG81_04170; fumarate hydratase, class II: fumC (OEG81_09240).
D-Glucose 1-phosphate <=> alpha-D-Glucose 6-phosphate (R00959, EC 5.4.2.2). Catalysed by phosphomannomutase / phosphoglucomutase: OEG81_14370.
alpha-D-Glucose 6-phosphate <=> beta-D-Glucose 6-phosphate (R02739, EC 5.3.1.9). Catalysed by glucose-6-phosphate isomerase: pgi (OEG81_00875).
beta-D-Glucose 6-phosphate <=> D-Glucono-1,5-lactone 6-phosphate. beta-D-Glucose 6-phosphate + NADP+ <=> D-Glucono-1,5-lactone 6-phosphate + NADPH + H+ (R02736, EC 1.1.1.363, 1.1.1.49). Catalysed by glucose-6-phosphate 1-dehydrogenase: zwf (OEG81_05245), zwf (OEG81_09210).
D-Glucono-1,5-lactone 6-phosphate <=> 6-Phospho-D-gluconate. D-Glucono-1,5-lactone 6-phosphate + H2O <=> 6-Phospho-D-gluconate (R02035, EC 3.1.1.31). Catalysed by 6-phosphogluconolactonase: pgl (OEG81_05240); 6-phosphogluconolactonase: OEG81_14810, OEG81_17060.
6-Phospho-D-gluconate <=> D-Ribulose 5-phosphate. 6-Phospho-D-gluconate + NADP+ <=> D-Ribulose 5-phosphate + CO2 + NADPH + H+ (R01528, EC 1.1.1.44). Catalysed by 6-phosphogluconate dehydrogenase: gnd (OEG81_09215).
6-Phospho-D-gluconate <=> D-Ribulose 5-phosphate. 6-Phospho-D-gluconate + NAD+ <=> D-Ribulose 5-phosphate + CO2 + NADH + H+ (R10221, EC 1.1.1.343). Catalysed by 6-phosphogluconate dehydrogenase: gnd.
beta-D-Glucose 6-phosphate <=> D-Glucono-1,5-lactone 6-phosphate. beta-D-Glucose 6-phosphate + NAD+ <=> D-Glucono-1,5-lactone 6-phosphate + NADH + H+ (R10907, EC 1.1.1.363). Catalysed by glucose-6-phosphate 1-dehydrogenase: zwf.
alpha-D-Glucose 6-phosphate <=> beta-D-Fructose 6-phosphate (R02740, EC 5.3.1.9). Catalysed by glucose-6-phosphate isomerase: pgi.
alpha-D-Glucose 6-phosphate <=> D-Fructose 6-phosphate (R13199, EC 5.3.1.9). Catalysed by glucose-6-phosphate isomerase: pgi.
D-Glucose 1-phosphate <=> D-Glucose 6-phosphate (R08639, EC 5.4.2.2). Catalysed by phosphomannomutase / phosphoglucomutase: OEG81_14370.
D-Glucose 6-phosphate <=> D-Glucose. ATP + D-Glucose <=> ADP + D-Glucose 6-phosphate (R00299, EC 2.7.1.2). Catalysed by glucokinase: OEG81_05235.
D-Glucono-1,5-lactone <=> D-Gluconic acid. D-Glucono-1,5-lactone + H2O <=> D-Gluconic acid (R01519, EC 3.1.1.17). Catalysed by gluconolactonase: OEG81_01990, OEG81_06055, OEG81_14925.
D-Gluconic acid <=> 6-Phospho-D-gluconate. ATP + D-Gluconic acid <=> ADP + 6-Phospho-D-gluconate (R01737, EC 2.7.1.12). Catalysed by gluconokinase: OEG81_00300.
D-Glucose <=> D-Glucono-1,5-lactone. D-Glucose + Ubiquinone <=> D-Glucono-1,5-lactone + Ubiquinol (R06620, EC 1.1.5.2). Catalysed by quinoprotein glucose dehydrogenase: OEG81_10430.
D-Glucose 6-phosphate <=> D-Fructose 6-phosphate (R00771, EC 5.3.1.9). Catalysed by glucose-6-phosphate isomerase: pgi.
1D-myo-Inositol 3-phosphate <=> myo-Inositol. 1D-myo-Inositol 3-phosphate + H2O <=> myo-Inositol + Orthophosphate (R01187, EC 3.1.3.25). Catalysed by myo-inositol-1(or 4)-monophosphatase: OEG81_04025, OEG81_04955.
Starch <=> D-Glucose 1-phosphate. Starch + Orthophosphate <=> Amylose + D-Glucose 1-phosphate (R02111, EC 2.4.1.1). Catalysed by 4-alpha-glucanotransferase: malQ (OEG81_16595).
Starch <=> Maltose + Dextrin. Starch <=> Dextrin + Maltose (R02112, EC 3.2.1.1). Catalysed by maltose alpha-D-glucosyltransferase / alpha-amylase: treS (OEG81_16615).
Maltodextrin <=> Maltose. Maltodextrin + H2O <=> Maltose (R11262, EC 3.2.1.1). Catalysed by maltose alpha-D-glucosyltransferase / alpha-amylase: treS.
L-Homoserine <=> O-Succinyl-L-homoserine. Succinyl-CoA + L-Homoserine <=> CoA + O-Succinyl-L-homoserine (R01777, EC 2.3.1.46). Catalysed by homoserine O-acetyltransferase/O-succinyltransferase: OEG81_02455.
Succinate <=> Succinyl-CoA. ATP + Succinate + CoA <=> ADP + Orthophosphate + Succinyl-CoA (R00405, EC 6.2.1.5). Catalysed by succinyl-CoA synthetase alpha subunit: sucD (OEG81_10315); succinyl-CoA synthetase beta subunit: sucC (OEG81_10320).
Succinate <=> Fumarate. Quinone + Succinate <=> Hydroquinone + Fumarate (R02164, EC 1.3.5.1). Catalysed by succinate dehydrogenase flavoprotein subunit: sdhA (OEG81_12180); succinate dehydrogenase iron-sulfur subunit: OEG81_12175; succinate dehydrogenase cytochrome b subunit: sdhC (OEG81_12190); succinate dehydrogenase membrane anchor subunit: sdhD (OEG81_12185).
L-Threonine <=> 2-Oxobutanoate. L-Threonine <=> 2-Oxobutanoate + Ammonia (R00996, EC 4.3.1.19). Catalysed by threonine dehydratase: ilvA.
Fe-coproporphyrin III <=> Coproporphyrin III. Fe-coproporphyrin III + 2 H+ <=> Coproporphyrin III + Fe2+ (R11329, EC 4.99.1.9). Catalysed by protoporphyrin/coproporphyrin ferrochelatase: hemH.
Aminofructose 6-phosphate <=> Iminoerythrose 4-phosphate. Aminofructose 6-phosphate + D-Ribose 5-phosphate <=> Iminoerythrose 4-phosphate + Sedoheptulose 7-phosphate (R06590, EC 2.2.1.1). Catalysed by transketolase: tkt.
AMP <=> ADP. ATP + AMP <=> 2 ADP (R00127, EC 2.7.4.3). Catalysed by adenylate kinase: adk (OEG81_07585).
IMP <=> 1-(5'-Phosphoribosyl)-5-formamido-4-imidazolecarboxamide. IMP + H2O <=> 1-(5'-Phosphoribosyl)-5-formamido-4-imidazolecarboxamide (R01127, EC 3.5.4.10). Catalysed by phosphoribosylaminoimidazolecarboxamide formyltransferase / IMP cyclohydrolase: purH (OEG81_13375).
IMP <=> Xanthosine 5'-phosphate. IMP + NAD+ + H2O <=> Xanthosine 5'-phosphate + NADH + H+ (R01130, EC 1.1.1.205). Catalysed by IMP dehydrogenase: guaB (OEG81_08100).
Xanthosine 5'-phosphate <=> Xanthosine. Xanthosine 5'-phosphate + H2O <=> Xanthosine + Orthophosphate (R02719, EC 3.1.3.5). Catalysed by 5'/3'-nucleotidase: surE (OEG81_08360).
L-Asparagine <=> L-Aspartate. L-Asparagine + H2O <=> L-Aspartate + Ammonia (R00485, EC 3.5.1.1). Catalysed by L-asparaginase: OEG81_10420, OEG81_11375, OEG81_16720; L-asparaginase / beta-aspartyl-peptidase: OEG81_00955.
Sulfate <=> Adenylyl sulfate. ATP + Sulfate <=> Diphosphate + Adenylyl sulfate (R00529, EC 2.7.7.4). Catalysed by sulfate adenylyltransferase subunit 1: OEG81_16570; sulfate adenylyltransferase subunit 2: cysD (OEG81_16575).
L-Asparagine <=> L-Aspartate. ATP + L-Aspartate + L-Glutamine + H2O <=> AMP + Diphosphate + L-Asparagine + L-Glutamate (R00578, EC 6.3.5.4). Catalysed by asparagine synthase (glutamine-hydrolysing): asnB (OEG81_01340), asnB (OEG81_14385).
N-Acetylornithine <=> L-Ornithine. N-Acetylornithine + H2O <=> Acetate + L-Ornithine (R00669, EC 3.5.1.16). Catalysed by acetylornithine deacetylase: argE (OEG81_00545), OEG81_15165.
Ethanol <=> Acetaldehyde. Ethanol + NAD+ <=> Acetaldehyde + NADH + H+ (R00754, EC 1.1.1.1). Catalysed by S-(hydroxymethyl)glutathione dehydrogenase / alcohol dehydrogenase: OEG81_17375.
5-Phosphoribosylamine <=> 5-Phospho-alpha-D-ribose 1-diphosphate. 5-Phosphoribosylamine + Diphosphate + L-Glutamate <=> L-Glutamine + 5-Phospho-alpha-D-ribose 1-diphosphate + H2O (R01072, EC 2.4.2.14). Catalysed by amidophosphoribosyltransferase: purF (OEG81_08660).
L-Leucine <=> 4-Methyl-2-oxopentanoate. L-Leucine + 2-Oxoglutarate <=> 4-Methyl-2-oxopentanoate + L-Glutamate (R01090, EC 2.6.1.42). Catalysed by branched-chain amino acid aminotransferase: OEG81_13315.
Butanoyl-CoA <=> Crotonoyl-CoA. Butanoyl-CoA + FAD <=> FADH2 + Crotonoyl-CoA (R01175, EC 1.3.8.7). Catalysed by acyl-CoA dehydrogenase: OEG81_02685, OEG81_07535, OEG81_09435, OEG81_12730.
beta-D-Glucose <=> beta-D-Glucose 6-phosphate. ATP + beta-D-Glucose <=> ADP + beta-D-Glucose 6-phosphate (R01600, EC 2.7.1.2). Catalysed by glucokinase: OEG81_05235.
Apo-[acyl-carrier protein] <=> Acyl-carrier protein. CoA + Apo-[acyl-carrier protein] <=> Adenosine 3',5'-bisphosphate + Acyl-carrier protein (R01625, EC 2.7.8.7). Catalysed by holo-[acyl-carrier protein] synthase: acpS (OEG81_10815).
alpha-D-Glucose <=> alpha-D-Glucose 6-phosphate. ATP + alpha-D-Glucose <=> ADP + alpha-D-Glucose 6-phosphate (R01786, EC 2.7.1.2). Catalysed by glucokinase: OEG81_05235.
N-Acetylornithine <=> N-Acetyl-L-glutamate 5-semialdehyde. N-Acetylornithine + 2-Oxoglutarate <=> N-Acetyl-L-glutamate 5-semialdehyde + L-Glutamate (R02283, EC 2.6.1.11). Catalysed by acetylornithine/N-succinyldiaminopimelate aminotransferase: OEG81_00215.
(S)-3-Hydroxybutanoyl-CoA <=> Crotonoyl-CoA. (S)-3-Hydroxybutanoyl-CoA <=> Crotonoyl-CoA + H2O (R03026, EC 4.2.1.150, 4.2.1.17). Catalysed by enoyl-CoA hydratase: OEG81_02280; short-chain-enoyl-CoA hydratase: OEG81_00815.
(S)-2-Methylbutanoyl-CoA <=> 2-Methylbut-2-enoyl-CoA. (S)-2-Methylbutanoyl-CoA + Acceptor <=> 2-Methylbut-2-enoyl-CoA + Reduced acceptor (R03172, EC 1.3.8.7). Catalysed by acyl-CoA dehydrogenase: OEG81_02685, OEG81_07535, OEG81_09435, OEG81_12730.
Links (S)-2-Methylbutanoyl-CoA and CoA. (S)-2-Methylbutanoyl-CoA + Enzyme N6-(dihydrolipoyl)lysine <=> CoA + [Dihydrolipoyllysine-residue (2-methylpropanoyl)transferase] S-(2-methylbutanoyl)dihydrolipoyllysine (R03174, EC 2.3.1.168). Catalysed by 2-oxoisovalerate dehydrogenase E2 component (dihydrolipoyl transacylase): OEG81_08070.
5-Phosphoribosylamine <=> 5'-Phosphoribosylglycinamide. ATP + 5-Phosphoribosylamine + Glycine <=> ADP + Orthophosphate + 5'-Phosphoribosylglycinamide (R04144, EC 6.3.4.13). Catalysed by phosphoribosylamine---glycine ligase: purD (OEG81_11520).
5'-Phosphoribosylglycinamide <=> 5'-Phosphoribosyl-N-formylglycinamide. 10-Formyltetrahydrofolate + 5'-Phosphoribosylglycinamide <=> Tetrahydrofolate + 5'-Phosphoribosyl-N-formylglycinamide (R04325, EC 2.1.2.2). Catalysed by phosphoribosylglycinamide formyltransferase 1: purN (OEG81_07720).
5'-Phosphoribosyl-N-formylglycinamide <=> 2-(Formamido)-N1-(5'-phosphoribosyl)acetamidine. ATP + 5'-Phosphoribosyl-N-formylglycinamide + L-Glutamine + H2O <=> ADP + Orthophosphate + 2-(Formamido)-N1-(5'-phosphoribosyl)acetamidine + L-Glutamate (R04463, EC 6.3.5.3). Catalysed by phosphoribosylformylglycinamidine synthase: purL (OEG81_08095).
2-(Formamido)-N1-(5'-phosphoribosyl)acetamidine <=> Aminoimidazole ribotide. ATP + 2-(Formamido)-N1-(5'-phosphoribosyl)acetamidine <=> ADP + Orthophosphate + Aminoimidazole ribotide (R04208, EC 6.3.3.1). Catalysed by phosphoribosylformylglycinamidine cyclo-ligase: purM (OEG81_04210).
Aminoimidazole ribotide <=> 5-Carboxyamino-1-(5-phospho-D-ribosyl)imidazole. ATP + Aminoimidazole ribotide + HCO3- <=> ADP + Orthophosphate + 5-Carboxyamino-1-(5-phospho-D-ribosyl)imidazole (R07404, EC 6.3.4.18). Catalysed by 5-(carboxyamino)imidazole ribonucleotide synthase: OEG81_13685.
5-Carboxyamino-1-(5-phospho-D-ribosyl)imidazole <=> 1-(5-Phospho-D-ribosyl)-5-amino-4-imidazolecarboxylate (R07405, EC 5.4.99.18). Catalysed by 5-(carboxyamino)imidazole ribonucleotide mutase: purE (OEG81_13690).
1-(5-Phospho-D-ribosyl)-5-amino-4-imidazolecarboxylate <=> 1-(5'-Phosphoribosyl)-5-amino-4-(N-succinocarboxamide)-imidazole. ATP + 1-(5-Phospho-D-ribosyl)-5-amino-4-imidazolecarboxylate + L-Aspartate <=> ADP + Orthophosphate + 1-(5'-Phosphoribosyl)-5-amino-4-(N-succinocarboxamide)-imidazole (R04591, EC 6.3.2.6). Catalysed by phosphoribosylaminoimidazole-succinocarboxamide synthase: OEG81_13695.
1-(5'-Phosphoribosyl)-5-amino-4-(N-succinocarboxamide)-imidazole <=> 1-(5'-Phosphoribosyl)-5-amino-4-imidazolecarboxamide. 1-(5'-Phosphoribosyl)-5-amino-4-(N-succinocarboxamide)-imidazole <=> Fumarate + 1-(5'-Phosphoribosyl)-5-amino-4-imidazolecarboxamide (R04559, EC 4.3.2.2). Catalysed by adenylosuccinate lyase: purB (OEG81_11325).
1-(5'-Phosphoribosyl)-5-amino-4-imidazolecarboxamide <=> 1-(5'-Phosphoribosyl)-5-formamido-4-imidazolecarboxamide. 10-Formyltetrahydrofolate + 1-(5'-Phosphoribosyl)-5-amino-4-imidazolecarboxamide <=> Tetrahydrofolate + 1-(5'-Phosphoribosyl)-5-formamido-4-imidazolecarboxamide (R04560, EC 2.1.2.3). Catalysed by phosphoribosylaminoimidazolecarboxamide formyltransferase / IMP cyclohydrolase: purH.
(2S,3S)-3-Hydroxy-2-methylbutanoyl-CoA <=> 2-Methylbut-2-enoyl-CoA. (2S,3S)-3-Hydroxy-2-methylbutanoyl-CoA <=> 2-Methylbut-2-enoyl-CoA + H2O (R04204, EC 4.2.1.17). Catalysed by enoyl-CoA hydratase: OEG81_02280.
2-Octaprenyl-6-methoxy-1,4-benzoquinone <=> 2-Octaprenyl-3-methyl-6-methoxy-1,4-benzoquinone. 2-Octaprenyl-6-methoxy-1,4-benzoquinone + S-Adenosyl-L-methionine <=> 2-Octaprenyl-3-methyl-6-methoxy-1,4-benzoquinone + S-Adenosyl-L-homocysteine (R04990). Catalysed by demethylmenaquinone methyltransferase / 2-methoxy-6-polyprenyl-1,4-benzoquinol methylase: ubiE.
2-Octaprenyl-3-methyl-5-hydroxy-6-methoxy-1,4-benzoquinone <=> Ubiquinone-8. 2-Octaprenyl-3-methyl-5-hydroxy-6-methoxy-1,4-benzoquinone + S-Adenosyl-L-methionine <=> Ubiquinone-8 + S-Adenosyl-L-homocysteine (R05614, EC 2.1.1.64). Catalysed by 2-polyprenyl-6-hydroxyphenyl methylase / 3-demethylubiquinone-9 3-methyltransferase: ubiG.
UDP-glucose <=> D-Glucose 1-phosphate. UTP + D-Glucose 1-phosphate <=> Diphosphate + UDP-glucose (R00289, EC 2.7.7.9). Catalysed by UTP--glucose-1-phosphate uridylyltransferase: galU (OEG81_01575).
(S)-3-Methyl-2-oxopentanoic acid + Enzyme N6-(lipoyl)lysine <=> [Dihydrolipoyllysine-residue (2-methylpropanoyl)transferase] S-(2-methylbutanoyl)dihydrolipoyllysine + CO2 (R04225, EC 1.2.4.4). Catalysed by 2-oxoisovalerate dehydrogenase E1 component subunit alpha: OEG81_08060; 2-oxoisovalerate dehydrogenase E1 component subunit beta: OEG81_08065.
Prephytoene diphosphate <=> all-trans-Phytoene + Diphosphate (R07270, EC 2.5.1.32). Catalysed by 15-cis-phytoene synthase: hpnD.
Enzyme N6-(dihydrolipoyl)lysine + NAD+ <=> Enzyme N6-(lipoyl)lysine + NADH + H+ (R07618, EC 1.8.1.4). Catalysed by dihydrolipoyl dehydrogenase: lpdA, OEG81_08600.

Other genes on the map
plsX (OEG81_05525): phosphate acyltransferase PlsX [K03621; EC 2.3.1.274]
OEG81_07195: SCP2 sterol-binding domain-containing protein [K24843]

Modules complete in this genome
Valine/isoleucine biosynthesis, pyruvate => valine / 2-oxobutanoate => isoleucine (M00019)
Cysteine biosynthesis, serine => cysteine (M00021)
Shikimate pathway, phosphoenolpyruvate + erythrose-4P => chorismate (M00022)
Tryptophan biosynthesis, chorismate => tryptophan (M00023)
Phenylalanine biosynthesis, chorismate => phenylpyruvate => phenylalanine (M00024)
Histidine biosynthesis, PRPP => histidine (M00026)
Glyoxylate cycle (M00012)
Ubiquinone biosynthesis, prokaryotes, chorismate (+ polyprenyl-PP) => ubiquinol (M00117)
Pantothenate biosynthesis, valine/L-aspartate => pantothenate (M00119)
Threonine biosynthesis, aspartate => homoserine => threonine (M00018)
Heme biosynthesis, plants and bacteria, glutamate => heme (M00121)
Leucine biosynthesis, 2-oxoisovalerate => 2-oxoisocaproate (M00432)
Siroheme biosynthesis, glutamyl-tRNA => siroheme (M00846)
dTDP-L-Rha biosynthesis, Glc-1P => dTDP-L-Rha (M00793)
Ubiquinone biosynthesis, O2-independent, prokaryotes, chorismate (+ polyprenyl-PP) => ubiquinol (M00989)

Related pathways
Glycolysis / Gluconeogenesis; Citrate cycle (TCA cycle); Pentose phosphate pathway; Ascorbate and aldarate metabolism; Ubiquinone and other terpenoid-quinone biosynthesis; Arginine biosynthesis; Purine metabolism; Alanine, aspartate and glutamate metabolism; Glycine, serine and threonine metabolism; Monobactam biosynthesis; Cysteine and methionine metabolism; Valine, leucine and isoleucine degradation; Valine, leucine and isoleucine biosynthesis; Lysine biosynthesis; Carbapenem biosynthesis; Histidine metabolism; Tryptophan metabolism; Phenylalanine, tyrosine and tryptophan biosynthesis; Novobiocin biosynthesis; Phenazine biosynthesis; Phosphonate and phosphinate metabolism; Cyanoamino acid metabolism; Starch and sucrose metabolism; Streptomycin biosynthesis; Polyketide sugar unit biosynthesis; Acarbose and validamycin biosynthesis; Glycerophospholipid metabolism; alpha-Linolenic acid metabolism; Glyoxylate and dicarboxylate metabolism; Butanoate metabolism; Riboflavin metabolism; Pantothenate and CoA biosynthesis; Porphyrin metabolism; Terpenoid backbone biosynthesis; Carotenoid biosynthesis; Biosynthesis of various plant secondary metabolites
